ecModel (SysBioChalmers/EnzymeConstrained_humanModels): Beta oxidation of even-chain fatty acids (mitochondrial) (part 2 of 2)
Organism: Homo sapiens
311 reactions and 12 genes.

157. (No10) (HMR_3416No10)
   2.8637e-08 prot_Q9H845 [extracellular] + pmet_HMR_3416 [mitochondria] → 11 acetyl-CoA [mitochondria] + 9 FADH2 [mitochondria] + 10 H+ [mitochondria] + 10 NADH [mitochondria]
   Genes: ACAD9

158. (arm) (arm_HMR_3421)
   (7Z,10Z,13Z,16Z)-docosatetraenoyl-CoA + 10 CoA + 6 FAD + 10 H2O + 10 NAD+ → pmet_HMR_3421  (mitochondria)
   Genes: ACAA1 or HSD17B10 or ACADVL or HADHA or ACADM or ECHS1 or HADHB or HADH or ACAA2 or ACAD9

159. (No1) (HMR_3421No1)
   1.8769e-05 prot_P09110 [extracellular] + pmet_HMR_3421 [mitochondria] → 11 acetyl-CoA [mitochondria] + 6 FADH2 [mitochondria] + 10 H+ [mitochondria] + 10 NADH [mitochondria]
   Genes: ACAA1

160. (No2) (HMR_3421No2)
   1.5288e-06 prot_Q99714 [extracellular] + pmet_HMR_3421 [mitochondria] → 11 acetyl-CoA [mitochondria] + 6 FADH2 [mitochondria] + 10 H+ [mitochondria] + 10 NADH [mitochondria]
   Genes: HSD17B10

161. (No3) (HMR_3421No3)
   6.825e-06 prot_P49748 [extracellular] + pmet_HMR_3421 [mitochondria] → 11 acetyl-CoA [mitochondria] + 6 FADH2 [mitochondria] + 10 H+ [mitochondria] + 10 NADH [mitochondria]
   Genes: ACADVL

162. (No4) (HMR_3421No4)
   2.3837e-06 prot_P40939 [extracellular] + pmet_HMR_3421 [mitochondria] → 11 acetyl-CoA [mitochondria] + 6 FADH2 [mitochondria] + 10 H+ [mitochondria] + 10 NADH [mitochondria]
   Genes: HADHA

163. (No5) (HMR_3421No5)
   1.4468e-05 prot_P11310 [extracellular] + pmet_HMR_3421 [mitochondria] → 11 acetyl-CoA [mitochondria] + 6 FADH2 [mitochondria] + 10 H+ [mitochondria] + 10 NADH [mitochondria]
   Genes: ACADM

164. (No6) (HMR_3421No6)
   4.9017e-08 prot_P30084 [extracellular] + pmet_HMR_3421 [mitochondria] → 11 acetyl-CoA [mitochondria] + 6 FADH2 [mitochondria] + 10 H+ [mitochondria] + 10 NADH [mitochondria]
   Genes: ECHS1

165. (No7) (HMR_3421No7)
   1.8769e-05 prot_P55084 [extracellular] + pmet_HMR_3421 [mitochondria] → 11 acetyl-CoA [mitochondria] + 6 FADH2 [mitochondria] + 10 H+ [mitochondria] + 10 NADH [mitochondria]
   Genes: HADHB

166. (No8) (HMR_3421No8)
   1.5288e-06 prot_Q16836 [extracellular] + pmet_HMR_3421 [mitochondria] → 11 acetyl-CoA [mitochondria] + 6 FADH2 [mitochondria] + 10 H+ [mitochondria] + 10 NADH [mitochondria]
   Genes: HADH

167. (No9) (HMR_3421No9)
   1.8769e-05 prot_P42765 [extracellular] + pmet_HMR_3421 [mitochondria] → 11 acetyl-CoA [mitochondria] + 6 FADH2 [mitochondria] + 10 H+ [mitochondria] + 10 NADH [mitochondria]
   Genes: ACAA2

168. (No10) (HMR_3421No10)
   2.8637e-08 prot_Q9H845 [extracellular] + pmet_HMR_3421 [mitochondria] → 11 acetyl-CoA [mitochondria] + 6 FADH2 [mitochondria] + 10 H+ [mitochondria] + 10 NADH [mitochondria]
   Genes: ACAD9

169. (arm) (arm_HMR_3422)
   (4Z,7Z,10Z,13Z,16Z)-docosapentaenoyl-CoA + 10 CoA + 5 FAD + 10 H2O + 10 NAD+ → pmet_HMR_3422  (mitochondria)
   Genes: ACAA1 or HSD17B10 or ACADVL or HADHA or ACADM or ECHS1 or HADHB or HADH or ACAA2 or ACAD9

170. (No1) (HMR_3422No1)
   1.8769e-05 prot_P09110 [extracellular] + pmet_HMR_3422 [mitochondria] → 11 acetyl-CoA [mitochondria] + 5 FADH2 [mitochondria] + 10 H+ [mitochondria] + 10 NADH [mitochondria]
   Genes: ACAA1

171. (No2) (HMR_3422No2)
   1.5288e-06 prot_Q99714 [extracellular] + pmet_HMR_3422 [mitochondria] → 11 acetyl-CoA [mitochondria] + 5 FADH2 [mitochondria] + 10 H+ [mitochondria] + 10 NADH [mitochondria]
   Genes: HSD17B10

172. (No3) (HMR_3422No3)
   6.825e-06 prot_P49748 [extracellular] + pmet_HMR_3422 [mitochondria] → 11 acetyl-CoA [mitochondria] + 5 FADH2 [mitochondria] + 10 H+ [mitochondria] + 10 NADH [mitochondria]
   Genes: ACADVL

173. (No4) (HMR_3422No4)
   2.3837e-06 prot_P40939 [extracellular] + pmet_HMR_3422 [mitochondria] → 11 acetyl-CoA [mitochondria] + 5 FADH2 [mitochondria] + 10 H+ [mitochondria] + 10 NADH [mitochondria]
   Genes: HADHA

174. (No5) (HMR_3422No5)
   1.4468e-05 prot_P11310 [extracellular] + pmet_HMR_3422 [mitochondria] → 11 acetyl-CoA [mitochondria] + 5 FADH2 [mitochondria] + 10 H+ [mitochondria] + 10 NADH [mitochondria]
   Genes: ACADM

175. (No6) (HMR_3422No6)
   4.9017e-08 prot_P30084 [extracellular] + pmet_HMR_3422 [mitochondria] → 11 acetyl-CoA [mitochondria] + 5 FADH2 [mitochondria] + 10 H+ [mitochondria] + 10 NADH [mitochondria]
   Genes: ECHS1

176. (No7) (HMR_3422No7)
   1.8769e-05 prot_P55084 [extracellular] + pmet_HMR_3422 [mitochondria] → 11 acetyl-CoA [mitochondria] + 5 FADH2 [mitochondria] + 10 H+ [mitochondria] + 10 NADH [mitochondria]
   Genes: HADHB

177. (No8) (HMR_3422No8)
   1.5288e-06 prot_Q16836 [extracellular] + pmet_HMR_3422 [mitochondria] → 11 acetyl-CoA [mitochondria] + 5 FADH2 [mitochondria] + 10 H+ [mitochondria] + 10 NADH [mitochondria]
   Genes: HADH

178. (No9) (HMR_3422No9)
   1.8769e-05 prot_P42765 [extracellular] + pmet_HMR_3422 [mitochondria] → 11 acetyl-CoA [mitochondria] + 5 FADH2 [mitochondria] + 10 H+ [mitochondria] + 10 NADH [mitochondria]
   Genes: ACAA2

179. (No10) (HMR_3422No10)
   2.8637e-08 prot_Q9H845 [extracellular] + pmet_HMR_3422 [mitochondria] → 11 acetyl-CoA [mitochondria] + 5 FADH2 [mitochondria] + 10 H+ [mitochondria] + 10 NADH [mitochondria]
   Genes: ACAD9

180. (arm) (arm_HMR_3423)
   (11Z,14Z)-eicosadienoyl-CoA + 9 CoA + 7 FAD + 9 H2O + 9 NAD+ → pmet_HMR_3423  (mitochondria)
   Genes: ACAA1 or HSD17B10 or ACADVL or HADHA or ACADM or ECHS1 or HADHB or HADH or ACAA2 or ACAD9

181. (No1) (HMR_3423No1)
   1.8769e-05 prot_P09110 [extracellular] + pmet_HMR_3423 [mitochondria] → 10 acetyl-CoA [mitochondria] + 7 FADH2 [mitochondria] + 9 H+ [mitochondria] + 9 NADH [mitochondria]
   Genes: ACAA1

182. (No2) (HMR_3423No2)
   1.3759e-06 prot_Q99714 [extracellular] + pmet_HMR_3423 [mitochondria] → 10 acetyl-CoA [mitochondria] + 7 FADH2 [mitochondria] + 9 H+ [mitochondria] + 9 NADH [mitochondria]
   Genes: HSD17B10

183. (No3) (HMR_3423No3)
   6.825e-06 prot_P49748 [extracellular] + pmet_HMR_3423 [mitochondria] → 10 acetyl-CoA [mitochondria] + 7 FADH2 [mitochondria] + 9 H+ [mitochondria] + 9 NADH [mitochondria]
   Genes: ACADVL

184. (No4) (HMR_3423No4)
   2.3837e-06 prot_P40939 [extracellular] + pmet_HMR_3423 [mitochondria] → 10 acetyl-CoA [mitochondria] + 7 FADH2 [mitochondria] + 9 H+ [mitochondria] + 9 NADH [mitochondria]
   Genes: HADHA

185. (No5) (HMR_3423No5)
   1.4468e-05 prot_P11310 [extracellular] + pmet_HMR_3423 [mitochondria] → 10 acetyl-CoA [mitochondria] + 7 FADH2 [mitochondria] + 9 H+ [mitochondria] + 9 NADH [mitochondria]
   Genes: ACADM

186. (No6) (HMR_3423No6)
   4.9017e-08 prot_P30084 [extracellular] + pmet_HMR_3423 [mitochondria] → 10 acetyl-CoA [mitochondria] + 7 FADH2 [mitochondria] + 9 H+ [mitochondria] + 9 NADH [mitochondria]
   Genes: ECHS1

187. (No7) (HMR_3423No7)
   1.8769e-05 prot_P55084 [extracellular] + pmet_HMR_3423 [mitochondria] → 10 acetyl-CoA [mitochondria] + 7 FADH2 [mitochondria] + 9 H+ [mitochondria] + 9 NADH [mitochondria]
   Genes: HADHB

188. (No8) (HMR_3423No8)
   1.3759e-06 prot_Q16836 [extracellular] + pmet_HMR_3423 [mitochondria] → 10 acetyl-CoA [mitochondria] + 7 FADH2 [mitochondria] + 9 H+ [mitochondria] + 9 NADH [mitochondria]
   Genes: HADH

189. (No9) (HMR_3423No9)
   1.8769e-05 prot_P42765 [extracellular] + pmet_HMR_3423 [mitochondria] → 10 acetyl-CoA [mitochondria] + 7 FADH2 [mitochondria] + 9 H+ [mitochondria] + 9 NADH [mitochondria]
   Genes: ACAA2

190. (No10) (HMR_3423No10)
   2.8637e-08 prot_Q9H845 [extracellular] + pmet_HMR_3423 [mitochondria] → 10 acetyl-CoA [mitochondria] + 7 FADH2 [mitochondria] + 9 H+ [mitochondria] + 9 NADH [mitochondria]
   Genes: ACAD9

191. (arm) (arm_HMR_3424)
   (13Z,16Z)-docosadienoyl-CoA + 10 CoA + 8 FAD + 10 H2O + 10 NAD+ → pmet_HMR_3424  (mitochondria)
   Genes: ACAA1 or HSD17B10 or ACADVL or HADHA or ACADM or ECHS1 or HADHB or HADH or ACAA2 or ACAD9

192. (No1) (HMR_3424No1)
   1.8769e-05 prot_P09110 [extracellular] + pmet_HMR_3424 [mitochondria] → 11 acetyl-CoA [mitochondria] + 8 FADH2 [mitochondria] + 10 H+ [mitochondria] + 10 NADH [mitochondria]
   Genes: ACAA1

193. (No2) (HMR_3424No2)
   1.5288e-06 prot_Q99714 [extracellular] + pmet_HMR_3424 [mitochondria] → 11 acetyl-CoA [mitochondria] + 8 FADH2 [mitochondria] + 10 H+ [mitochondria] + 10 NADH [mitochondria]
   Genes: HSD17B10

194. (No3) (HMR_3424No3)
   6.825e-06 prot_P49748 [extracellular] + pmet_HMR_3424 [mitochondria] → 11 acetyl-CoA [mitochondria] + 8 FADH2 [mitochondria] + 10 H+ [mitochondria] + 10 NADH [mitochondria]
   Genes: ACADVL

195. (No4) (HMR_3424No4)
   2.3837e-06 prot_P40939 [extracellular] + pmet_HMR_3424 [mitochondria] → 11 acetyl-CoA [mitochondria] + 8 FADH2 [mitochondria] + 10 H+ [mitochondria] + 10 NADH [mitochondria]
   Genes: HADHA

196. (No5) (HMR_3424No5)
   1.4468e-05 prot_P11310 [extracellular] + pmet_HMR_3424 [mitochondria] → 11 acetyl-CoA [mitochondria] + 8 FADH2 [mitochondria] + 10 H+ [mitochondria] + 10 NADH [mitochondria]
   Genes: ACADM

197. (No6) (HMR_3424No6)
   4.9017e-08 prot_P30084 [extracellular] + pmet_HMR_3424 [mitochondria] → 11 acetyl-CoA [mitochondria] + 8 FADH2 [mitochondria] + 10 H+ [mitochondria] + 10 NADH [mitochondria]
   Genes: ECHS1

198. (No7) (HMR_3424No7)
   1.8769e-05 prot_P55084 [extracellular] + pmet_HMR_3424 [mitochondria] → 11 acetyl-CoA [mitochondria] + 8 FADH2 [mitochondria] + 10 H+ [mitochondria] + 10 NADH [mitochondria]
   Genes: HADHB

199. (No8) (HMR_3424No8)
   1.5288e-06 prot_Q16836 [extracellular] + pmet_HMR_3424 [mitochondria] → 11 acetyl-CoA [mitochondria] + 8 FADH2 [mitochondria] + 10 H+ [mitochondria] + 10 NADH [mitochondria]
   Genes: HADH

200. (No9) (HMR_3424No9)
   1.8769e-05 prot_P42765 [extracellular] + pmet_HMR_3424 [mitochondria] → 11 acetyl-CoA [mitochondria] + 8 FADH2 [mitochondria] + 10 H+ [mitochondria] + 10 NADH [mitochondria]
   Genes: ACAA2

201. (No10) (HMR_3424No10)
   2.8637e-08 prot_Q9H845 [extracellular] + pmet_HMR_3424 [mitochondria] → 11 acetyl-CoA [mitochondria] + 8 FADH2 [mitochondria] + 10 H+ [mitochondria] + 10 NADH [mitochondria]
   Genes: ACAD9

202. (arm) (arm_HMR_3425)
   10,13,16-docosatrienoyl-CoA + 10 CoA + 7 FAD + 10 H2O + 10 NAD+ → pmet_HMR_3425  (mitochondria)
   Genes: ACAA1 or HSD17B10 or ACADVL or HADHA or ACADM or ECHS1 or HADHB or HADH or ACAA2 or ACAD9

203. (No1) (HMR_3425No1)
   1.8769e-05 prot_P09110 [extracellular] + pmet_HMR_3425 [mitochondria] → 11 acetyl-CoA [mitochondria] + 7 FADH2 [mitochondria] + 10 H+ [mitochondria] + 10 NADH [mitochondria]
   Genes: ACAA1

204. (No2) (HMR_3425No2)
   1.5288e-06 prot_Q99714 [extracellular] + pmet_HMR_3425 [mitochondria] → 11 acetyl-CoA [mitochondria] + 7 FADH2 [mitochondria] + 10 H+ [mitochondria] + 10 NADH [mitochondria]
   Genes: HSD17B10

205. (No3) (HMR_3425No3)
   6.825e-06 prot_P49748 [extracellular] + pmet_HMR_3425 [mitochondria] → 11 acetyl-CoA [mitochondria] + 7 FADH2 [mitochondria] + 10 H+ [mitochondria] + 10 NADH [mitochondria]
   Genes: ACADVL

206. (No4) (HMR_3425No4)
   2.3837e-06 prot_P40939 [extracellular] + pmet_HMR_3425 [mitochondria] → 11 acetyl-CoA [mitochondria] + 7 FADH2 [mitochondria] + 10 H+ [mitochondria] + 10 NADH [mitochondria]
   Genes: HADHA

207. (No5) (HMR_3425No5)
   1.4468e-05 prot_P11310 [extracellular] + pmet_HMR_3425 [mitochondria] → 11 acetyl-CoA [mitochondria] + 7 FADH2 [mitochondria] + 10 H+ [mitochondria] + 10 NADH [mitochondria]
   Genes: ACADM

208. (No6) (HMR_3425No6)
   4.9017e-08 prot_P30084 [extracellular] + pmet_HMR_3425 [mitochondria] → 11 acetyl-CoA [mitochondria] + 7 FADH2 [mitochondria] + 10 H+ [mitochondria] + 10 NADH [mitochondria]
   Genes: ECHS1

209. (No7) (HMR_3425No7)
   1.8769e-05 prot_P55084 [extracellular] + pmet_HMR_3425 [mitochondria] → 11 acetyl-CoA [mitochondria] + 7 FADH2 [mitochondria] + 10 H+ [mitochondria] + 10 NADH [mitochondria]
   Genes: HADHB

210. (No8) (HMR_3425No8)
   1.5288e-06 prot_Q16836 [extracellular] + pmet_HMR_3425 [mitochondria] → 11 acetyl-CoA [mitochondria] + 7 FADH2 [mitochondria] + 10 H+ [mitochondria] + 10 NADH [mitochondria]
   Genes: HADH

211. (No9) (HMR_3425No9)
   1.8769e-05 prot_P42765 [extracellular] + pmet_HMR_3425 [mitochondria] → 11 acetyl-CoA [mitochondria] + 7 FADH2 [mitochondria] + 10 H+ [mitochondria] + 10 NADH [mitochondria]
   Genes: ACAA2

212. (No10) (HMR_3425No10)
   2.8637e-08 prot_Q9H845 [extracellular] + pmet_HMR_3425 [mitochondria] → 11 acetyl-CoA [mitochondria] + 7 FADH2 [mitochondria] + 10 H+ [mitochondria] + 10 NADH [mitochondria]
   Genes: ACAD9

213. (arm) (arm_HMR_3426)
   8 CoA + 5 FAD + 8 H2O + linolenoyl-CoA + 8 NAD+ → pmet_HMR_3426  (mitochondria)
   Genes: ACAA1 or HSD17B10 or ACADVL or HADHA or ACADM or ECHS1 or HADHB or HADH or ACAA2 or ACAD9

214. (No1) (HMR_3426No1)
   1.8769e-05 prot_P09110 [extracellular] + pmet_HMR_3426 [mitochondria] → 9 acetyl-CoA [mitochondria] + 5 FADH2 [mitochondria] + 8 H+ [mitochondria] + 8 NADH [mitochondria]
   Genes: ACAA1

215. (No2) (HMR_3426No2)
   1.223e-06 prot_Q99714 [extracellular] + pmet_HMR_3426 [mitochondria] → 9 acetyl-CoA [mitochondria] + 5 FADH2 [mitochondria] + 8 H+ [mitochondria] + 8 NADH [mitochondria]
   Genes: HSD17B10

216. (No3) (HMR_3426No3)
   6.825e-06 prot_P49748 [extracellular] + pmet_HMR_3426 [mitochondria] → 9 acetyl-CoA [mitochondria] + 5 FADH2 [mitochondria] + 8 H+ [mitochondria] + 8 NADH [mitochondria]
   Genes: ACADVL

217. (No4) (HMR_3426No4)
   2.3837e-06 prot_P40939 [extracellular] + pmet_HMR_3426 [mitochondria] → 9 acetyl-CoA [mitochondria] + 5 FADH2 [mitochondria] + 8 H+ [mitochondria] + 8 NADH [mitochondria]
   Genes: HADHA

218. (No5) (HMR_3426No5)
   1.4468e-05 prot_P11310 [extracellular] + pmet_HMR_3426 [mitochondria] → 9 acetyl-CoA [mitochondria] + 5 FADH2 [mitochondria] + 8 H+ [mitochondria] + 8 NADH [mitochondria]
   Genes: ACADM

219. (No6) (HMR_3426No6)
   4.9017e-08 prot_P30084 [extracellular] + pmet_HMR_3426 [mitochondria] → 9 acetyl-CoA [mitochondria] + 5 FADH2 [mitochondria] + 8 H+ [mitochondria] + 8 NADH [mitochondria]
   Genes: ECHS1

220. (No7) (HMR_3426No7)
   1.8769e-05 prot_P55084 [extracellular] + pmet_HMR_3426 [mitochondria] → 9 acetyl-CoA [mitochondria] + 5 FADH2 [mitochondria] + 8 H+ [mitochondria] + 8 NADH [mitochondria]
   Genes: HADHB

221. (No8) (HMR_3426No8)
   1.223e-06 prot_Q16836 [extracellular] + pmet_HMR_3426 [mitochondria] → 9 acetyl-CoA [mitochondria] + 5 FADH2 [mitochondria] + 8 H+ [mitochondria] + 8 NADH [mitochondria]
   Genes: HADH

222. (No9) (HMR_3426No9)
   1.8769e-05 prot_P42765 [extracellular] + pmet_HMR_3426 [mitochondria] → 9 acetyl-CoA [mitochondria] + 5 FADH2 [mitochondria] + 8 H+ [mitochondria] + 8 NADH [mitochondria]
   Genes: ACAA2

223. (No10) (HMR_3426No10)
   2.8637e-08 prot_Q9H845 [extracellular] + pmet_HMR_3426 [mitochondria] → 9 acetyl-CoA [mitochondria] + 5 FADH2 [mitochondria] + 8 H+ [mitochondria] + 8 NADH [mitochondria]
   Genes: ACAD9

224. (arm) (arm_HMR_9719)
   (6Z,9Z,12Z,15Z)-octadecatetraenoyl-CoA + 8 CoA + 4 FAD + 8 H2O + 8 NAD+ → pmet_HMR_9719  (mitochondria)
   Genes: ACAA1 or HSD17B10 or ACADVL or HADHA or ACADM or ECHS1 or HADHB or HADH or ACAA2 or ACAD9

225. (No1) (HMR_9719No1)
   1.8769e-05 prot_P09110 [extracellular] + pmet_HMR_9719 [mitochondria] → 9 acetyl-CoA [mitochondria] + 4 FADH2 [mitochondria] + 8 H+ [mitochondria] + 8 NADH [mitochondria]
   Genes: ACAA1

226. (No2) (HMR_9719No2)
   1.223e-06 prot_Q99714 [extracellular] + pmet_HMR_9719 [mitochondria] → 9 acetyl-CoA [mitochondria] + 4 FADH2 [mitochondria] + 8 H+ [mitochondria] + 8 NADH [mitochondria]
   Genes: HSD17B10

227. (No3) (HMR_9719No3)
   6.825e-06 prot_P49748 [extracellular] + pmet_HMR_9719 [mitochondria] → 9 acetyl-CoA [mitochondria] + 4 FADH2 [mitochondria] + 8 H+ [mitochondria] + 8 NADH [mitochondria]
   Genes: ACADVL

228. (No4) (HMR_9719No4)
   2.3837e-06 prot_P40939 [extracellular] + pmet_HMR_9719 [mitochondria] → 9 acetyl-CoA [mitochondria] + 4 FADH2 [mitochondria] + 8 H+ [mitochondria] + 8 NADH [mitochondria]
   Genes: HADHA

229. (No5) (HMR_9719No5)
   1.4468e-05 prot_P11310 [extracellular] + pmet_HMR_9719 [mitochondria] → 9 acetyl-CoA [mitochondria] + 4 FADH2 [mitochondria] + 8 H+ [mitochondria] + 8 NADH [mitochondria]
   Genes: ACADM

230. (No6) (HMR_9719No6)
   4.9017e-08 prot_P30084 [extracellular] + pmet_HMR_9719 [mitochondria] → 9 acetyl-CoA [mitochondria] + 4 FADH2 [mitochondria] + 8 H+ [mitochondria] + 8 NADH [mitochondria]
   Genes: ECHS1

231. (No7) (HMR_9719No7)
   1.8769e-05 prot_P55084 [extracellular] + pmet_HMR_9719 [mitochondria] → 9 acetyl-CoA [mitochondria] + 4 FADH2 [mitochondria] + 8 H+ [mitochondria] + 8 NADH [mitochondria]
   Genes: HADHB

232. (No8) (HMR_9719No8)
   1.223e-06 prot_Q16836 [extracellular] + pmet_HMR_9719 [mitochondria] → 9 acetyl-CoA [mitochondria] + 4 FADH2 [mitochondria] + 8 H+ [mitochondria] + 8 NADH [mitochondria]
   Genes: HADH

233. (No9) (HMR_9719No9)
   1.8769e-05 prot_P42765 [extracellular] + pmet_HMR_9719 [mitochondria] → 9 acetyl-CoA [mitochondria] + 4 FADH2 [mitochondria] + 8 H+ [mitochondria] + 8 NADH [mitochondria]
   Genes: ACAA2

234. (No10) (HMR_9719No10)
   2.8637e-08 prot_Q9H845 [extracellular] + pmet_HMR_9719 [mitochondria] → 9 acetyl-CoA [mitochondria] + 4 FADH2 [mitochondria] + 8 H+ [mitochondria] + 8 NADH [mitochondria]
   Genes: ACAD9

235. (arm) (arm_HMR_3427)
   (8Z,11Z,14Z,17Z)-eicosatetraenoyl-CoA + 9 CoA + 5 FAD + 9 H2O + 9 NAD+ → pmet_HMR_3427  (mitochondria)
   Genes: ACAA1 or HSD17B10 or ACADVL or HADHA or ACADM or ECHS1 or HADHB or HADH or ACAA2 or ACAD9

236. (No1) (HMR_3427No1)
   1.8769e-05 prot_P09110 [extracellular] + pmet_HMR_3427 [mitochondria] → 10 acetyl-CoA [mitochondria] + 5 FADH2 [mitochondria] + 9 H+ [mitochondria] + 9 NADH [mitochondria]
   Genes: ACAA1

237. (No2) (HMR_3427No2)
   1.3759e-06 prot_Q99714 [extracellular] + pmet_HMR_3427 [mitochondria] → 10 acetyl-CoA [mitochondria] + 5 FADH2 [mitochondria] + 9 H+ [mitochondria] + 9 NADH [mitochondria]
   Genes: HSD17B10

238. (No3) (HMR_3427No3)
   6.825e-06 prot_P49748 [extracellular] + pmet_HMR_3427 [mitochondria] → 10 acetyl-CoA [mitochondria] + 5 FADH2 [mitochondria] + 9 H+ [mitochondria] + 9 NADH [mitochondria]
   Genes: ACADVL

239. (No4) (HMR_3427No4)
   2.3837e-06 prot_P40939 [extracellular] + pmet_HMR_3427 [mitochondria] → 10 acetyl-CoA [mitochondria] + 5 FADH2 [mitochondria] + 9 H+ [mitochondria] + 9 NADH [mitochondria]
   Genes: HADHA

240. (No5) (HMR_3427No5)
   1.4468e-05 prot_P11310 [extracellular] + pmet_HMR_3427 [mitochondria] → 10 acetyl-CoA [mitochondria] + 5 FADH2 [mitochondria] + 9 H+ [mitochondria] + 9 NADH [mitochondria]
   Genes: ACADM

241. (No6) (HMR_3427No6)
   4.9017e-08 prot_P30084 [extracellular] + pmet_HMR_3427 [mitochondria] → 10 acetyl-CoA [mitochondria] + 5 FADH2 [mitochondria] + 9 H+ [mitochondria] + 9 NADH [mitochondria]
   Genes: ECHS1

242. (No7) (HMR_3427No7)
   1.8769e-05 prot_P55084 [extracellular] + pmet_HMR_3427 [mitochondria] → 10 acetyl-CoA [mitochondria] + 5 FADH2 [mitochondria] + 9 H+ [mitochondria] + 9 NADH [mitochondria]
   Genes: HADHB

243. (No8) (HMR_3427No8)
   1.3759e-06 prot_Q16836 [extracellular] + pmet_HMR_3427 [mitochondria] → 10 acetyl-CoA [mitochondria] + 5 FADH2 [mitochondria] + 9 H+ [mitochondria] + 9 NADH [mitochondria]
   Genes: HADH

244. (No9) (HMR_3427No9)
   1.8769e-05 prot_P42765 [extracellular] + pmet_HMR_3427 [mitochondria] → 10 acetyl-CoA [mitochondria] + 5 FADH2 [mitochondria] + 9 H+ [mitochondria] + 9 NADH [mitochondria]
   Genes: ACAA2

245. (No10) (HMR_3427No10)
   2.8637e-08 prot_Q9H845 [extracellular] + pmet_HMR_3427 [mitochondria] → 10 acetyl-CoA [mitochondria] + 5 FADH2 [mitochondria] + 9 H+ [mitochondria] + 9 NADH [mitochondria]
   Genes: ACAD9

246. (arm) (arm_HMR_3428)
   (5Z,8Z,11Z,14Z,17Z)-eicosapentaenoyl-CoA + 9 CoA + 4 FAD + 9 H2O + 9 NAD+ → pmet_HMR_3428  (mitochondria)
   Genes: ACAA1 or HSD17B10 or ACADVL or HADHA or ACADM or ECHS1 or HADHB or HADH or ACAA2 or ACAD9

247. (No1) (HMR_3428No1)
   1.8769e-05 prot_P09110 [extracellular] + pmet_HMR_3428 [mitochondria] → 10 acetyl-CoA [mitochondria] + 4 FADH2 [mitochondria] + 9 H+ [mitochondria] + 9 NADH [mitochondria]
   Genes: ACAA1

248. (No2) (HMR_3428No2)
   1.3759e-06 prot_Q99714 [extracellular] + pmet_HMR_3428 [mitochondria] → 10 acetyl-CoA [mitochondria] + 4 FADH2 [mitochondria] + 9 H+ [mitochondria] + 9 NADH [mitochondria]
   Genes: HSD17B10

249. (No3) (HMR_3428No3)
   6.825e-06 prot_P49748 [extracellular] + pmet_HMR_3428 [mitochondria] → 10 acetyl-CoA [mitochondria] + 4 FADH2 [mitochondria] + 9 H+ [mitochondria] + 9 NADH [mitochondria]
   Genes: ACADVL

250. (No4) (HMR_3428No4)
   2.3837e-06 prot_P40939 [extracellular] + pmet_HMR_3428 [mitochondria] → 10 acetyl-CoA [mitochondria] + 4 FADH2 [mitochondria] + 9 H+ [mitochondria] + 9 NADH [mitochondria]
   Genes: HADHA

251. (No5) (HMR_3428No5)
   1.4468e-05 prot_P11310 [extracellular] + pmet_HMR_3428 [mitochondria] → 10 acetyl-CoA [mitochondria] + 4 FADH2 [mitochondria] + 9 H+ [mitochondria] + 9 NADH [mitochondria]
   Genes: ACADM

252. (No6) (HMR_3428No6)
   4.9017e-08 prot_P30084 [extracellular] + pmet_HMR_3428 [mitochondria] → 10 acetyl-CoA [mitochondria] + 4 FADH2 [mitochondria] + 9 H+ [mitochondria] + 9 NADH [mitochondria]
   Genes: ECHS1

253. (No7) (HMR_3428No7)
   1.8769e-05 prot_P55084 [extracellular] + pmet_HMR_3428 [mitochondria] → 10 acetyl-CoA [mitochondria] + 4 FADH2 [mitochondria] + 9 H+ [mitochondria] + 9 NADH [mitochondria]
   Genes: HADHB

254. (No8) (HMR_3428No8)
   1.3759e-06 prot_Q16836 [extracellular] + pmet_HMR_3428 [mitochondria] → 10 acetyl-CoA [mitochondria] + 4 FADH2 [mitochondria] + 9 H+ [mitochondria] + 9 NADH [mitochondria]
   Genes: HADH

255. (No9) (HMR_3428No9)
   1.8769e-05 prot_P42765 [extracellular] + pmet_HMR_3428 [mitochondria] → 10 acetyl-CoA [mitochondria] + 4 FADH2 [mitochondria] + 9 H+ [mitochondria] + 9 NADH [mitochondria]
   Genes: ACAA2

256. (No10) (HMR_3428No10)
   2.8637e-08 prot_Q9H845 [extracellular] + pmet_HMR_3428 [mitochondria] → 10 acetyl-CoA [mitochondria] + 4 FADH2 [mitochondria] + 9 H+ [mitochondria] + 9 NADH [mitochondria]
   Genes: ACAD9

257. (arm) (arm_HMR_3429)
   (7Z,10Z,13Z,16Z,19Z)-docosapentaenoyl-CoA + 10 CoA + 5 FAD + 10 H2O + 10 NAD+ → pmet_HMR_3429  (mitochondria)
   Genes: ACAA1 or HSD17B10 or ACADVL or HADHA or ACADM or ECHS1 or HADHB or HADH or ACAA2 or ACAD9

258. (No1) (HMR_3429No1)
   1.8769e-05 prot_P09110 [extracellular] + pmet_HMR_3429 [mitochondria] → 11 acetyl-CoA [mitochondria] + 5 FADH2 [mitochondria] + 10 H+ [mitochondria] + 10 NADH [mitochondria]
   Genes: ACAA1

259. (No2) (HMR_3429No2)
   1.5288e-06 prot_Q99714 [extracellular] + pmet_HMR_3429 [mitochondria] → 11 acetyl-CoA [mitochondria] + 5 FADH2 [mitochondria] + 10 H+ [mitochondria] + 10 NADH [mitochondria]
   Genes: HSD17B10

260. (No3) (HMR_3429No3)
   6.825e-06 prot_P49748 [extracellular] + pmet_HMR_3429 [mitochondria] → 11 acetyl-CoA [mitochondria] + 5 FADH2 [mitochondria] + 10 H+ [mitochondria] + 10 NADH [mitochondria]
   Genes: ACADVL

261. (No4) (HMR_3429No4)
   2.3837e-06 prot_P40939 [extracellular] + pmet_HMR_3429 [mitochondria] → 11 acetyl-CoA [mitochondria] + 5 FADH2 [mitochondria] + 10 H+ [mitochondria] + 10 NADH [mitochondria]
   Genes: HADHA

262. (No5) (HMR_3429No5)
   1.4468e-05 prot_P11310 [extracellular] + pmet_HMR_3429 [mitochondria] → 11 acetyl-CoA [mitochondria] + 5 FADH2 [mitochondria] + 10 H+ [mitochondria] + 10 NADH [mitochondria]
   Genes: ACADM

263. (No6) (HMR_3429No6)
   4.9017e-08 prot_P30084 [extracellular] + pmet_HMR_3429 [mitochondria] → 11 acetyl-CoA [mitochondria] + 5 FADH2 [mitochondria] + 10 H+ [mitochondria] + 10 NADH [mitochondria]
   Genes: ECHS1

264. (No7) (HMR_3429No7)
   1.8769e-05 prot_P55084 [extracellular] + pmet_HMR_3429 [mitochondria] → 11 acetyl-CoA [mitochondria] + 5 FADH2 [mitochondria] + 10 H+ [mitochondria] + 10 NADH [mitochondria]
   Genes: HADHB

265. (No8) (HMR_3429No8)
   1.5288e-06 prot_Q16836 [extracellular] + pmet_HMR_3429 [mitochondria] → 11 acetyl-CoA [mitochondria] + 5 FADH2 [mitochondria] + 10 H+ [mitochondria] + 10 NADH [mitochondria]
   Genes: HADH

266. (No9) (HMR_3429No9)
   1.8769e-05 prot_P42765 [extracellular] + pmet_HMR_3429 [mitochondria] → 11 acetyl-CoA [mitochondria] + 5 FADH2 [mitochondria] + 10 H+ [mitochondria] + 10 NADH [mitochondria]
   Genes: ACAA2

267. (No10) (HMR_3429No10)
   2.8637e-08 prot_Q9H845 [extracellular] + pmet_HMR_3429 [mitochondria] → 11 acetyl-CoA [mitochondria] + 5 FADH2 [mitochondria] + 10 H+ [mitochondria] + 10 NADH [mitochondria]
   Genes: ACAD9

268. (arm) (arm_HMR_3430)
   (4Z,7Z,10Z,13Z,16Z,19Z)-docosahexaenoyl-CoA + 10 CoA + 4 FAD + 10 H2O + 10 NAD+ → pmet_HMR_3430  (mitochondria)
   Genes: ACAA1 or HSD17B10 or ACADVL or HADHA or ACADM or ECHS1 or HADHB or HADH or ACAA2 or ACAD9

269. (No1) (HMR_3430No1)
   1.8769e-05 prot_P09110 [extracellular] + pmet_HMR_3430 [mitochondria] → 11 acetyl-CoA [mitochondria] + 4 FADH2 [mitochondria] + 10 H+ [mitochondria] + 10 NADH [mitochondria]
   Genes: ACAA1

270. (No2) (HMR_3430No2)
   1.5288e-06 prot_Q99714 [extracellular] + pmet_HMR_3430 [mitochondria] → 11 acetyl-CoA [mitochondria] + 4 FADH2 [mitochondria] + 10 H+ [mitochondria] + 10 NADH [mitochondria]
   Genes: HSD17B10

271. (No3) (HMR_3430No3)
   6.825e-06 prot_P49748 [extracellular] + pmet_HMR_3430 [mitochondria] → 11 acetyl-CoA [mitochondria] + 4 FADH2 [mitochondria] + 10 H+ [mitochondria] + 10 NADH [mitochondria]
   Genes: ACADVL

272. (No4) (HMR_3430No4)
   2.3837e-06 prot_P40939 [extracellular] + pmet_HMR_3430 [mitochondria] → 11 acetyl-CoA [mitochondria] + 4 FADH2 [mitochondria] + 10 H+ [mitochondria] + 10 NADH [mitochondria]
   Genes: HADHA

273. (No5) (HMR_3430No5)
   1.4468e-05 prot_P11310 [extracellular] + pmet_HMR_3430 [mitochondria] → 11 acetyl-CoA [mitochondria] + 4 FADH2 [mitochondria] + 10 H+ [mitochondria] + 10 NADH [mitochondria]
   Genes: ACADM

274. (No6) (HMR_3430No6)
   4.9017e-08 prot_P30084 [extracellular] + pmet_HMR_3430 [mitochondria] → 11 acetyl-CoA [mitochondria] + 4 FADH2 [mitochondria] + 10 H+ [mitochondria] + 10 NADH [mitochondria]
   Genes: ECHS1

275. (No7) (HMR_3430No7)
   1.8769e-05 prot_P55084 [extracellular] + pmet_HMR_3430 [mitochondria] → 11 acetyl-CoA [mitochondria] + 4 FADH2 [mitochondria] + 10 H+ [mitochondria] + 10 NADH [mitochondria]
   Genes: HADHB

276. (No8) (HMR_3430No8)
   1.5288e-06 prot_Q16836 [extracellular] + pmet_HMR_3430 [mitochondria] → 11 acetyl-CoA [mitochondria] + 4 FADH2 [mitochondria] + 10 H+ [mitochondria] + 10 NADH [mitochondria]
   Genes: HADH

277. (No9) (HMR_3430No9)
   1.8769e-05 prot_P42765 [extracellular] + pmet_HMR_3430 [mitochondria] → 11 acetyl-CoA [mitochondria] + 4 FADH2 [mitochondria] + 10 H+ [mitochondria] + 10 NADH [mitochondria]
   Genes: ACAA2

278. (No10) (HMR_3430No10)
   2.8637e-08 prot_Q9H845 [extracellular] + pmet_HMR_3430 [mitochondria] → 11 acetyl-CoA [mitochondria] + 4 FADH2 [mitochondria] + 10 H+ [mitochondria] + 10 NADH [mitochondria]
   Genes: ACAD9

279. (arm) (arm_HMR_3431)
   (11Z,14Z,17Z)-eicosatrienoyl-CoA + 9 CoA + 6 FAD + 9 H2O + 9 NAD+ → pmet_HMR_3431  (mitochondria)
   Genes: ACAA1 or HSD17B10 or ACADVL or HADHA or ACADM or ECHS1 or HADHB or HADH or ACAA2 or ACAD9

280. (No1) (HMR_3431No1)
   1.8769e-05 prot_P09110 [extracellular] + pmet_HMR_3431 [mitochondria] → 10 acetyl-CoA [mitochondria] + 6 FADH2 [mitochondria] + 9 H+ [mitochondria] + 9 NADH [mitochondria]
   Genes: ACAA1

281. (No2) (HMR_3431No2)
   1.3759e-06 prot_Q99714 [extracellular] + pmet_HMR_3431 [mitochondria] → 10 acetyl-CoA [mitochondria] + 6 FADH2 [mitochondria] + 9 H+ [mitochondria] + 9 NADH [mitochondria]
   Genes: HSD17B10

282. (No3) (HMR_3431No3)
   6.825e-06 prot_P49748 [extracellular] + pmet_HMR_3431 [mitochondria] → 10 acetyl-CoA [mitochondria] + 6 FADH2 [mitochondria] + 9 H+ [mitochondria] + 9 NADH [mitochondria]
   Genes: ACADVL

283. (No4) (HMR_3431No4)
   2.3837e-06 prot_P40939 [extracellular] + pmet_HMR_3431 [mitochondria] → 10 acetyl-CoA [mitochondria] + 6 FADH2 [mitochondria] + 9 H+ [mitochondria] + 9 NADH [mitochondria]
   Genes: HADHA

284. (No5) (HMR_3431No5)
   1.4468e-05 prot_P11310 [extracellular] + pmet_HMR_3431 [mitochondria] → 10 acetyl-CoA [mitochondria] + 6 FADH2 [mitochondria] + 9 H+ [mitochondria] + 9 NADH [mitochondria]
   Genes: ACADM

285. (No6) (HMR_3431No6)
   4.9017e-08 prot_P30084 [extracellular] + pmet_HMR_3431 [mitochondria] → 10 acetyl-CoA [mitochondria] + 6 FADH2 [mitochondria] + 9 H+ [mitochondria] + 9 NADH [mitochondria]
   Genes: ECHS1

286. (No7) (HMR_3431No7)
   1.8769e-05 prot_P55084 [extracellular] + pmet_HMR_3431 [mitochondria] → 10 acetyl-CoA [mitochondria] + 6 FADH2 [mitochondria] + 9 H+ [mitochondria] + 9 NADH [mitochondria]
   Genes: HADHB

287. (No8) (HMR_3431No8)
   1.3759e-06 prot_Q16836 [extracellular] + pmet_HMR_3431 [mitochondria] → 10 acetyl-CoA [mitochondria] + 6 FADH2 [mitochondria] + 9 H+ [mitochondria] + 9 NADH [mitochondria]
   Genes: HADH

288. (No9) (HMR_3431No9)
   1.8769e-05 prot_P42765 [extracellular] + pmet_HMR_3431 [mitochondria] → 10 acetyl-CoA [mitochondria] + 6 FADH2 [mitochondria] + 9 H+ [mitochondria] + 9 NADH [mitochondria]
   Genes: ACAA2

289. (No10) (HMR_3431No10)
   2.8637e-08 prot_Q9H845 [extracellular] + pmet_HMR_3431 [mitochondria] → 10 acetyl-CoA [mitochondria] + 6 FADH2 [mitochondria] + 9 H+ [mitochondria] + 9 NADH [mitochondria]
   Genes: ACAD9

290. (arm) (arm_HMR_3432)
   13,16,19-docosatrienoyl-CoA + 10 CoA + 7 FAD + 10 H2O + 10 NAD+ → pmet_HMR_3432  (mitochondria)
   Genes: ACAA1 or HSD17B10 or ACADVL or HADHA or ACADM or ECHS1 or HADHB or HADH or ACAA2 or ACAD9

291. (No1) (HMR_3432No1)
   1.8769e-05 prot_P09110 [extracellular] + pmet_HMR_3432 [mitochondria] → 11 acetyl-CoA [mitochondria] + 7 FADH2 [mitochondria] + 10 H+ [mitochondria] + 10 NADH [mitochondria]
   Genes: ACAA1

292. (No2) (HMR_3432No2)
   1.5288e-06 prot_Q99714 [extracellular] + pmet_HMR_3432 [mitochondria] → 11 acetyl-CoA [mitochondria] + 7 FADH2 [mitochondria] + 10 H+ [mitochondria] + 10 NADH [mitochondria]
   Genes: HSD17B10

293. (No3) (HMR_3432No3)
   6.825e-06 prot_P49748 [extracellular] + pmet_HMR_3432 [mitochondria] → 11 acetyl-CoA [mitochondria] + 7 FADH2 [mitochondria] + 10 H+ [mitochondria] + 10 NADH [mitochondria]
   Genes: ACADVL

294. (No4) (HMR_3432No4)
   2.3837e-06 prot_P40939 [extracellular] + pmet_HMR_3432 [mitochondria] → 11 acetyl-CoA [mitochondria] + 7 FADH2 [mitochondria] + 10 H+ [mitochondria] + 10 NADH [mitochondria]
   Genes: HADHA

295. (No5) (HMR_3432No5)
   1.4468e-05 prot_P11310 [extracellular] + pmet_HMR_3432 [mitochondria] → 11 acetyl-CoA [mitochondria] + 7 FADH2 [mitochondria] + 10 H+ [mitochondria] + 10 NADH [mitochondria]
   Genes: ACADM

296. (No6) (HMR_3432No6)
   4.9017e-08 prot_P30084 [extracellular] + pmet_HMR_3432 [mitochondria] → 11 acetyl-CoA [mitochondria] + 7 FADH2 [mitochondria] + 10 H+ [mitochondria] + 10 NADH [mitochondria]
   Genes: ECHS1

297. (No7) (HMR_3432No7)
   1.8769e-05 prot_P55084 [extracellular] + pmet_HMR_3432 [mitochondria] → 11 acetyl-CoA [mitochondria] + 7 FADH2 [mitochondria] + 10 H+ [mitochondria] + 10 NADH [mitochondria]
   Genes: HADHB

298. (No8) (HMR_3432No8)
   1.5288e-06 prot_Q16836 [extracellular] + pmet_HMR_3432 [mitochondria] → 11 acetyl-CoA [mitochondria] + 7 FADH2 [mitochondria] + 10 H+ [mitochondria] + 10 NADH [mitochondria]
   Genes: HADH

299. (No9) (HMR_3432No9)
   1.8769e-05 prot_P42765 [extracellular] + pmet_HMR_3432 [mitochondria] → 11 acetyl-CoA [mitochondria] + 7 FADH2 [mitochondria] + 10 H+ [mitochondria] + 10 NADH [mitochondria]
   Genes: ACAA2

300. (No10) (HMR_3432No10)
   2.8637e-08 prot_Q9H845 [extracellular] + pmet_HMR_3432 [mitochondria] → 11 acetyl-CoA [mitochondria] + 7 FADH2 [mitochondria] + 10 H+ [mitochondria] + 10 NADH [mitochondria]
   Genes: ACAD9

301. (arm) (arm_HMR_3433)
   10,13,16,19-docosatetraenoyl-CoA + 10 CoA + 6 FAD + 10 H2O + 10 NAD+ → pmet_HMR_3433  (mitochondria)
   Genes: ACAA1 or HSD17B10 or ACADVL or HADHA or ACADM or ECHS1 or HADHB or HADH or ACAA2 or ACAD9

302. (No1) (HMR_3433No1)
   1.8769e-05 prot_P09110 [extracellular] + pmet_HMR_3433 [mitochondria] → 11 acetyl-CoA [mitochondria] + 6 FADH2 [mitochondria] + 10 H+ [mitochondria] + 10 NADH [mitochondria]
   Genes: ACAA1

303. (No2) (HMR_3433No2)
   1.5288e-06 prot_Q99714 [extracellular] + pmet_HMR_3433 [mitochondria] → 11 acetyl-CoA [mitochondria] + 6 FADH2 [mitochondria] + 10 H+ [mitochondria] + 10 NADH [mitochondria]
   Genes: HSD17B10

304. (No3) (HMR_3433No3)
   6.825e-06 prot_P49748 [extracellular] + pmet_HMR_3433 [mitochondria] → 11 acetyl-CoA [mitochondria] + 6 FADH2 [mitochondria] + 10 H+ [mitochondria] + 10 NADH [mitochondria]
   Genes: ACADVL

305. (No4) (HMR_3433No4)
   2.3837e-06 prot_P40939 [extracellular] + pmet_HMR_3433 [mitochondria] → 11 acetyl-CoA [mitochondria] + 6 FADH2 [mitochondria] + 10 H+ [mitochondria] + 10 NADH [mitochondria]
   Genes: HADHA

306. (No5) (HMR_3433No5)
   1.4468e-05 prot_P11310 [extracellular] + pmet_HMR_3433 [mitochondria] → 11 acetyl-CoA [mitochondria] + 6 FADH2 [mitochondria] + 10 H+ [mitochondria] + 10 NADH [mitochondria]
   Genes: ACADM

307. (No6) (HMR_3433No6)
   4.9017e-08 prot_P30084 [extracellular] + pmet_HMR_3433 [mitochondria] → 11 acetyl-CoA [mitochondria] + 6 FADH2 [mitochondria] + 10 H+ [mitochondria] + 10 NADH [mitochondria]
   Genes: ECHS1

308. (No7) (HMR_3433No7)
   1.8769e-05 prot_P55084 [extracellular] + pmet_HMR_3433 [mitochondria] → 11 acetyl-CoA [mitochondria] + 6 FADH2 [mitochondria] + 10 H+ [mitochondria] + 10 NADH [mitochondria]
   Genes: HADHB

309. (No8) (HMR_3433No8)
   1.5288e-06 prot_Q16836 [extracellular] + pmet_HMR_3433 [mitochondria] → 11 acetyl-CoA [mitochondria] + 6 FADH2 [mitochondria] + 10 H+ [mitochondria] + 10 NADH [mitochondria]
   Genes: HADH

310. (No9) (HMR_3433No9)
   1.8769e-05 prot_P42765 [extracellular] + pmet_HMR_3433 [mitochondria] → 11 acetyl-CoA [mitochondria] + 6 FADH2 [mitochondria] + 10 H+ [mitochondria] + 10 NADH [mitochondria]
   Genes: ACAA2

311. (No10) (HMR_3433No10)
   2.8637e-08 prot_Q9H845 [extracellular] + pmet_HMR_3433 [mitochondria] → 11 acetyl-CoA [mitochondria] + 6 FADH2 [mitochondria] + 10 H+ [mitochondria] + 10 NADH [mitochondria]
   Genes: ACAD9